One subsystem of EMBL GEMs Bdellovibrio bacteriovorus R0, a genome-scale metabolic model of Bdellovibrio bacteriovorus R0: 3 reactions and 2 genes.
The model file names no subsystems; reactions are grouped by the subsystem or pathway that their identifiers have in BiGG, VMH, KEGG or MetaCyc, so a group may be only a fragment of its pathway.

- ATP + CoA + Hexadecanoate (n-C16:0) → AMP + Palmitoyl-CoA (n-C16:0CoA) + Diphosphate in the cytosol. Fatty acid  CoA ligase  hexadecanoate (EC 6.2.1.3), encoded by WP_061833595.1 or WP_081111814.1.
- ATP + CoA + Hexadecenoate (n-C16:1) → AMP + Hexadecenoyl-CoA (n-C16:1CoA) + Diphosphate in the cytosol. Fatty acid  CoA ligase  hexadecenoate, encoded by WP_081111814.1.
- ATP + CoA + Octadecenoate (n-C18:1) → AMP + Octadecenoyl-CoA (n-C18:1CoA) + Diphosphate in the cytosol. Fatty acid  CoA ligase  octadecenoate, encoded by WP_081111814.1.

Subsystem: Fatty acid activation